A KEGG organism pathway
Organism: Marinobacter sp. RI1 (Prokaryotes > Bacteria > other Gammaproteobacteria > Marinobacter)
Projected from a reference pathway through KEGG orthologs, so not all of it need apply to this organism.
Only part of this genome's gene assignments is listed here.

Interactions and regulation (reference wiring, genes placed by orthology)
* Sulfate/Thiosulfate is linked to the complex of cysT + cysP (relation type not given).
* Orthophosphate is linked to the complex of pstA + pstC (relation type not given).
* L-Glutamine is linked to glnH (relation type not given).
* Orthophosphoric monoester is linked to the complex of phnC + MspRI1_22730 [phnE] (relation type not given).
* Spermidine/Putrescine is linked to MspRI1_02050 [potB] (relation type not given).
* Thiamine is linked to thiQ (relation type not given).
* Fe3+ is linked to MspRI1_20460 [afuB] (relation type not given).
* Molybdate is linked to modA (relation type not given).
* Lipopolysaccharide is linked to the complex of lptB + lptG + lptF (relation type not given).
* Heme is linked to the complex of ccmA + ccmB (relation type not given).
* D-Methionine is linked to MspRI1_03070 [metN] (relation type not given).
* Urea is linked to the complex of urtE_1/urtE_2 + urtD_1/urtD_2 + urtC_1/urtC_2 + urtB_1/urtB_2 + urtA_1/urtA_2 (relation type not given).
* Coelichelin/Fe-enterobactin is linked to the complex of sirA + MspRI1_11480 [fepC] + MspRI1_11490 [fepG] (relation type not given).
* Fe(III)hydroxamate is linked to fhuC (relation type not given).
* Zinc cation is linked to the complex of znuC + znuB + znuA (relation type not given).

Genes
* MspRI1_20460: iron ABC transporter permease [K02011]
* modA (MspRI1_08640): molybdate transport system substrate-binding protein [K02020]
* pstC (MspRI1_07800): phosphate transport system permease protein [K02037]
* pstA (MspRI1_07810): phosphate transport system permease protein [K02038]
* phnC (MspRI1_22720): phosphonate transport system ATP-binding protein [K02041; EC 7.3.2.2]
* MspRI1_22730: phosphate ABC transporter permease [K02042]
* cysT (MspRI1_22010): sulfate/thiosulfate transport system permease protein [K02046]
* cysP (MspRI1_22020): sulfate/thiosulfate transport system substrate-binding protein [K02048]
* thiQ (MspRI1_21580): thiamine transport system ATP-binding protein [K02062; EC 7.6.2.15]
* MspRI1_03070: methionine ABC transporter ATP-binding protein [K02071]
* ccmA (MspRI1_27380): heme exporter protein A [K02193; EC 7.6.2.5]
* ccmB (MspRI1_27370): heme exporter protein B [K02194]
* lptB (MspRI1_16350): lipopolysaccharide export system ATP-binding protein [K06861; EC 7.5.2.5]
* lptF (MspRI1_19420): lipopolysaccharide export system permease protein [K07091]
* ftsX (MspRI1_06700): cell division transport system permease protein [K09811]
* ftsE (MspRI1_06690): cell division transport system ATP-binding protein [K09812]
* znuA (MspRI1_26720): zinc transport system substrate-binding protein [K09815]
* znuB (MspRI1_06370): zinc transport system permease protein [K09816]
* znuC (MspRI1_06380): zinc transport system ATP-binding protein [K09817; EC 7.2.2.20]
* glnH (MspRI1_13060): glutamine transport system substrate-binding protein [K10036]
* fhuC (MspRI1_30250): ferric hydroxamate transport system ATP-binding protein [K10829; EC 7.2.2.16]
* MspRI1_02050: ABC transporter permease [K11071]
* lptG (MspRI1_19430): lipopolysaccharide export system permease protein [K11720]
* urtA_1 (MspRI1_05320): urea transport system substrate-binding protein [K11959]
* urtA_2 (MspRI1_13500): urea transport system substrate-binding protein [K11959]
* urtB_1 (MspRI1_05330): urea transport system permease protein [K11960]
* urtB_2 (MspRI1_13510): urea transport system permease protein [K11960]
* urtC_1 (MspRI1_05340): urea transport system permease protein [K11961]
* urtC_2 (MspRI1_13520): urea transport system permease protein [K11961]
* urtD_1 (MspRI1_05350): urea transport system ATP-binding protein [K11962]
* urtD_2 (MspRI1_13530): urea transport system ATP-binding protein [K11962]
* urtE_1 (MspRI1_05360): urea transport system ATP-binding protein [K11963]
* urtE_2 (MspRI1_13540): urea transport system ATP-binding protein [K11963]
* MspRI1_23460: ABC transporter permease [K13895]
* cydC (MspRI1_22880): ATP-binding cassette, subfamily C, bacterial CydC [K16012]
* cydD (MspRI1_22870): ATP-binding cassette, subfamily C, bacterial CydD [K16013]
* MspRI1_11490: iron chelate uptake ABC transporter family permease subunit [K23187]
* MspRI1_11480: ABC transporter ATP-binding protein [K23188; EC 7.2.2.17, 7.2.2.-]
* sirA (MspRI1_11510): iron-siderophore transport system substrate-binding protein [K25286]

The pathway described above: ABC transporters - Marinobacter sp. RI1
KEGG pathway mrx02010
Class: Environmental Information Processing > Membrane transport
